Generated by homology with MetaCyc database (JunGeng/Microbiota-D3): 1,3-propanediol biosynthesis (engineered)
Organism: Veillonella sp. oral taxon 158 str. F0412
3 reactions and 3 genes.

1. 1,3-propanediol dehydrogenase (RXN0-6487)
   1,3-propanediol + NADP+ ⇌ 3-hydroxypropionaldehyde + NADPH + H+  (system)
   Genes: WP_009352390.1

2. phosphohexose isomerase;phosphoglucose isomerase;glucose-6-phosphate isomerase;Glucose-6-phosphate isomerase;glucose 6-phosphate isomerase (PGLUCISOM-RXN), EC 5.3.1.9
   D-glucose-6-phosphate ⇌ beta-D-fructofuranose 6-phosphate  (system)
   Genes: WP_009372081.1

3. 6-phosphofructokinase;6-phosphofructose kinase (6PFRUCTPHOS-RXN), EC 2.7.1.11
   ATP + beta-D-fructofuranose 6-phosphate → ADP + beta-D-fructose 1,6-bisphosphate + H+  (system)
   Genes: WP_071587043.1